One subsystem of Path2Models BMID000000141981, a genome-scale metabolic model of Bifidobacterium adolescentis (strain ATCC 15703 / DSM 20083 / NCTC 11814 / E194a): 16 reactions and 9 genes.
The model assigns no subsystems; reactions are grouped by the KEGG pathway of their KEGG reaction, so a group may be only a fragment of its pathway. Arrows are two-way because the pipeline did not curate directions.

1. ATP:pyridoxal 5'-phosphotransferase, EC 2.7.1.35
   H(+) + pyridoxamine 5'-phosphate(1-) + ADP <-> ATP + pyridoxaminium(1+)  (intracellular)
   Genes: BAD_RS03180 [BAD_0597] or MetaCyc_GHPT_629_MONOMER

2. pyridoxamine-5'-phosphate phosphohydrolase, EC 3.1.3.74
   H2O + pyridoxamine 5'-phosphate(1-) <-> pyridoxaminium(1+) + phosphate  (intracellular)
   Genes: BAD_RS03180 [BAD_0597]

3. ATP:pyridoxine 5'-phosphotransferase, EC 2.7.1.-, 2.7.1.35
   H(+) + pyridoxine 5'-phosphate(2-) + ADP <-> ATP + pyridoxine  (intracellular)
   Genes: BAD_RS03180 [BAD_0597] or MetaCyc_GHPT_629_MONOMER

4. pyridoxine-5'-phosphate phosphohydrolase, EC 3.1.3.74
   H2O + pyridoxine 5'-phosphate(2-) <-> pyridoxine + phosphate  (intracellular)
   Genes: BAD_RS03180 [BAD_0597]

5. Pyridoxamine-5'-phosphate:oxygen oxidoreductase (deaminating), EC 1.4.3.5
   H2O + pyridoxamine 5'-phosphate(1-) + dioxygen <-> NH4(+) + pyridoxal 5'-phosphate + hydrogen peroxide  (intracellular)

6. Pyridoxal 5-phosphate synthase, EC 4.3.3.6
   H(+) + pyridoxal 5'-phosphate + 3 H2O + L-glutamate + phosphate <-> D-ribulose 5-phosphate(2-) + L-glutamine zwitterion + D-glyceraldehyde 3-phosphate  (intracellular)
   Genes: pdxT [BAD_1406] or pdxS [BAD_1407]

7. ATP:pyridoxal 5'-phosphotransferase, EC 2.7.1.35
   H(+) + pyridoxal 5'-phosphate + ADP <-> ATP + pyridoxal  (intracellular)
   Genes: BAD_RS03180 [BAD_0597] or MetaCyc_GHPT_629_MONOMER

8. pyridoxal-5'-phosphate phosphohydrolase, EC 3.1.3.74
   pyridoxal + phosphate <-> pyridoxal 5'-phosphate + H2O  (intracellular)
   Genes: BAD_RS03180 [BAD_0597]

9. Pyridoxine 5-phosphate:oxygen oxidoreductase, EC 1.4.3.5
   dioxygen + pyridoxine 5'-phosphate(2-) <-> pyridoxal 5'-phosphate + hydrogen peroxide  (intracellular)

10. R07406, EC 1.1.1.262
   2 H(+) + (2S)-2-amino-3-oxo-4-(phosphonatooxy)butanoate <-> 3-ammonio-2-oxopropyl phosphate(1-) + CO(2)  (intracellular)

11. pyridoxine 5'-phosphate synthase, EC 2.6.99.2
   H(+) + 2 H2O + pyridoxine 5'-phosphate(2-) + phosphate <-> 3-ammonio-2-oxopropyl phosphate(1-) + 1-deoxy-D-xylulose 5-phosphate(2-)  (intracellular)

12. O-Phospho-4-hydroxy-L-threonine phospho-lyase (adding water), EC 4.2.3.1
   H2O + 4-(phosphonooxy)-L-threonine <-> 4-hydroxy-L-threonine + phosphate  (intracellular)
   Genes: thrC [BAD_0903]

13. O-Phospho-4-hydroxy-L-threonine:2-oxoglutarate aminotransferase, EC 2.6.1.52
   2-oxoglutarate + 4-(phosphonooxy)-L-threonine <-> (R)-3-hydroxy-2-oxo-4-(phosphonatoooxy)butanoate + L-glutamate  (intracellular)
   Genes: serC [BAD_0383] or MetaCyc_GHPT_402_MONOMER

14. 4-phospho-D-erythronate:NAD+ 2-oxidoreductase, EC 1.1.1.290
   H(+) + NADH(2-) + (R)-3-hydroxy-2-oxo-4-(phosphonatoooxy)butanoate <-> 4-O-phosphonato-D-erythronate(3-) + NAD(+)  (intracellular)
   Genes: MetaCyc_GHPT_1159_MONOMER

15. D-erythrose 4-phosphate:NAD+ oxidoreductase, EC 1.2.1.72
   H2O + D-erythrose 4-phosphate(2-) + NAD(+) <-> 2 H(+) + NADH(2-) + 4-O-phosphonato-D-erythronate(3-)  (intracellular)
   Genes: MetaCyc_GHPT_1126_MONOMER

16. NAD-dependent threonine 4-phosphate dehydrogenase, EC 1.1.1.262
   2 H(+) + NADH(2-) + (2S)-2-amino-3-oxo-4-(phosphonatooxy)butanoate <-> 4-(phosphonooxy)-L-threonine + NAD(+)  (intracellular)

Subsystem: Vitamin B6 metabolism